Exchange and demand reactions in Gardnerella vaginalis
Subsystem of 2702.454 (emmamglass/bacterialvaginosis_interactions), a genome-scale metabolic model of Gardnerella vaginalis. It holds 111 reactions.

Boundary reactions, extracellular, both ways: Selenocysteine; 5-Methyltetrahydrofolate; Mg; Selenite; Co3+; Quinolinate; Mn2+; 3MOP; fructoselysine; FADH2; L-Prolinylglycine; TPP; L-ala-L-his; L-alanine-D-glutamate-meso-2,6-diaminoheptanedioate-D-alanine; Dethiobiotin; 3-Methyl-2-oxobutanoate; hexadecanoyl-acp; Ala-Ala; Sphinganine 1-phosphate; UDP-N-acetylglucosamine; Catechol; Trithionate; L-Malate; Acetyl-ACP; Farnesyldiphosphate; Tetradecenoyl-CoA; Oxaloacetate; Tetrathionate; Malonyl-CoA; Cl-; L-ala-L-gln; Sulfate; fe3; tetracosanoate; L-ala-L-leu; Ca2+; L-met-L-ala; Farnesylfarnesylgeraniol; Na+; Verbascose; Citrate; dAMP; K+; methymenaquinol 7; H+; Nitrate; Ubiquinol-8; H2O; Nitrite; L-Alanine; L-Arginine; L-Asparagine; L-Aspartate; L-Cysteine; L-Glutamine; L-Glutamate; Glycine; L-Histidine; L-Isoleucine; L-Leucine; L-Lysine; L-Methionine; L-Phenylalanine; L-Proline; L-Serine; L-Threonine; L-Tryptophan; L-Tyrosine; L-Valine; D-Glucose; Co2+; Fe2+; 4MOP; Putrescine; Succinate; PACT; Niacin; LL-2,6-Diaminopimelate; Citrulline; Prephenate; 4-Hydroxybutanoate; 2-Hydroxybutyrate; 5-10-Methylenetetrahydrofolate; Galactose; Dephospho-CoA; Sarcosine; Dihydropteroate; N-Acetyl-D-glucosamine1-phosphate; N-Acetylputrescine; NH3; Phosphopantetheine; Pantoate; FAD; 2-Dehydropantoate; Sulfite; O2; Selenate; 6-hydroxymethyl dihydropterin; N2; Ubiquinone-8.

Boundary reactions, cytosol, leaves the system: Biomass.

Boundary reactions, extracellular, leaves the system: 2-Oxoglutarate; Phosphate; Fumarate; 1,3-Bisphospho-D-glycerate; Uracil; Cysteamine; Formate; UMP; UTP; Dihydroneopterin.